One subsystem of R_gnavus (DriesClose/Validation-PaRMMoSaHN), a genome-scale metabolic model of an organism or community that the file does not name: 9 reactions and 7 genes.

1. Formate:NADP+ oxidoreductase, EC 1.17.1.10
   NADP + Formate -> CO2 + NADPH  (cytosol)
   Genes: BPNJPA_01530 or BPNJPA_04975 or BPNJPA_11495

2. 5,10-methylenetetrahydrofolate:NADP+ oxidoreductase, EC 1.5.1.5
   NADP + 5-10-Methylenetetrahydrofolate <-> NADPH + 5-10-Methenyltetrahydrofolate  (cytosol)
   Genes: BPNJPA_09025

3. 5,10-Methenyltetrahydrofolate 5-hydrolase(decyclizing), EC 3.5.4.9
   H2O + 5-10-Methenyltetrahydrofolate <-> H+ + 10-Formyltetrahydrofolate  (cytosol)
   Genes: BPNJPA_09025

4. acetyl-CoA:corrinoid protein O-acetyltransferase, EC 2.3.1.169
   2 H+ + Acetyl-CoA + Corrinoid <-> CoA + Methylcorrinoid + CO  (cytosol)

5. carbon-monoxide,water:ferredoxin oxidoreductase, EC 1.2.7.4
   H2O + 2 Oxidizedferredoxin + CO <-> 3 H+ + CO2 + 2 Reducedferredoxin  (cytosol)
   Genes: BPNJPA_14730

6. 5-methyltetrahydrofolate:ferredoxin oxidoreductase, EC 1.5.7.1
   2 H+ + 5-10-Methylenetetrahydrofolate + 2 Reducedferredoxin -> 5-Methyltetrahydrofolate + 2 Oxidizedferredoxin  (cytosol)

7. 5-Methyltetrahydrofolate:Corrinoid Co-methyltransferase, EC 2.1.1.258
   H+ + 5-Methyltetrahydrofolate + Corrinoid <-> Tetrahydrofolate + Methylcorrinoid  (cytosol)
   Genes: BPNJPA_06765

8. Formate:tetrahydrofolate ligase (ADP-forming), EC 6.3.4.3
   ATP + Formate + Tetrahydrofolate -> Phosphate + ADP + 10-Formyltetrahydrofolate  (cytosol)
   Genes: BPNJPA_09030

9. carbon monoxide dehydrogenase/acetyl-CoA synthase (CODH/ACS), EC 1.2.7.4
   H+ + Acetyl-CoA + H4MPT -> CoA + CO + 5-Methyl-H4MPT  (cytosol)
   Genes: BPNJPA_14730

Genes: BPNJPA_01530, BPNJPA_04975, BPNJPA_11495, BPNJPA_09030, BPNJPA_09025, BPNJPA_06765, BPNJPA_14730

Subsystem: reductive acetyl coenzyme A pathway I (homoacetogenic bacteria)